Ascorbate and aldarate metabolism in [Clostridium] aminophilum
Subsystem of [Clostridium]_aminophilum_RFS29_SEED_model (elenagasl/regolith-fertilization-models), a genome-scale metabolic model of [Clostridium] aminophilum. It holds 3 reactions and 3 genes.
The model file names no subsystems; reactions are grouped by the subsystem or pathway that their identifiers have in BiGG, VMH, KEGG or MetaCyc, so a group may be only a fragment of its pathway.

1. galactarate hydro lyase 5 dehydro 4 deoxy D glucarate forming (rxn03887_c0), EC 4.2.1.42
   D-Mucic acid -> H2O + 5-Dehydro-4-deoxy-D-glucarate  (cytosol_0)
   Genes: fig|1526.33.peg.258

2. 5-Dehydro-4-deoxy-D-glucarate hydro-lyase (decarboxylating) (rxn01634_c0), EC 4.2.1.41
   H+ + 5-Dehydro-4-deoxy-D-glucarate -> H2O + CO2 + 2,5-Dioxopentanoate  (cytosol_0)
   Genes: fig|1526.33.peg.2263

3. rxn07493 (rxn07493_c0), EC 2.7.7.-, 2.7.7.69
   Phosphate + H+ + GDP-L-galactose <-> GDP + L-Galactose 1-phosphate  (cytosol_0)
   Genes: fig|1526.33.peg.525

Genes: fig|1526.33.peg.258, fig|1526.33.peg.2263, fig|1526.33.peg.525